2702.110 (emmamglass/Gardnerella_Pangenome): Glycolysis / Gluconeogenesis
Organism: Gardnerella vaginalis
20 reactions and 34 genes.
The model file names no subsystems; reactions are grouped by the subsystem or pathway that their identifiers have in BiGG, VMH, KEGG or MetaCyc, so a group may be only a fragment of its pathway.
The model names genes by KEGG entries, such as gvh:HMPREF9231_1338. These are probably homologs, not this organism's own genes.

1. 1,6-Diphosphofructose aldolase (rxn38097_c), EC 4.1.2.13
   1,6-di-O-phosphonato-beta-D-fructofuranose ⇌ Glycerone-phosphate + Glyceraldehyde3-phosphate  (cytosol)
   Genes: gvh:HMPREF9231_1338

2. Triosephosphate Isomerase (rxn33035_c), EC 5.3.1.1
   Glyceraldehyde3-phosphate ⇌ Glycerone-phosphate  (cytosol)
   Genes: gvg:HMPREF0421_20768 or tgy:X802_05030

3. 3-phosphoglyceraldehyde dehydrogenase (rxn38113_c), EC 1.2.1.12, 1.2.1.59
   NAD + Phosphate + Glyceraldehyde3-phosphate ⇌ 1,3-Bisphospho-D-glycerate + NADH + H+  (cytosol)
   Genes: gvg:HMPREF0421_21168

4. 3-PGK (rxn38257_c), EC 2.7.2.3
   ATP + 3-Phosphoglycerate ⇌ ADP + 1,3-Bisphospho-D-glycerate  (cytosol)
   Genes: gvg:HMPREF0421_20767 or dsd:GD606_04755

5. (S)-Lactate:NAD+ oxidoreductase (rxn34240_c), EC 1.1.1.27
   L-Lactate + NAD ⇌ NADH + Pyruvate + H+  (cytosol)
   Genes: gvh:HMPREF9231_0845 or gvg:HMPREF0421_20527

6. ATP:pyruvate 2-O-phosphotransferase (rxn35242_c), EC 2.7.1.40
   ADP + Phosphoenolpyruvate + H+ ⇌ ATP + Pyruvate  (cytosol)
   Genes: gvg:HMPREF0421_20976

7. pyruvate dehydrogenase E1 component alpha subunit (rxn31361_c), EC 1.2.4.1, 2.2.1.6, 4.1.1.1
   Pyruvate + TPP + H+ → CO2 + 2-Hydroxyethyl-ThPP  (cytosol)
   Genes: gvh:HMPREF9231_0674

8. Phosphoglucomutase (rxn33867_c), EC 5.4.2.2, 5.4.2.5
   Glucose-1-phosphate ⇌ D-glucose-6-phosphate  (cytosol)
   Genes: gvh:HMPREF9231_1168 or stur:STURON_00823

9. Glucose-6-Phosphate Isomerase (rxn34220_c), EC 5.1.3.15, 5.3.1.9
   D-glucose-6-phosphate ⇌ beta-D-Glucose 6-phosphate  (cytosol)
   Genes: gvh:HMPREF9231_0314 or vei:Veis_4222

10. Glucose-6-Phosphate Isomerase (rxn33486_c), EC 5.3.1.9
   beta-D-Glucose 6-phosphate ⇌ D-fructose-6-phosphate  (cytosol)
   Genes: gvh:HMPREF9231_0314 or vei:Veis_4222

11. Glucokinase (rxn33404_c), EC 2.7.1.1, 2.7.1.2
   ATP + beta-D-Glucose ⇌ ADP + H+ + beta-D-Glucose 6-phosphate  (cytosol)
   Genes: tto:Thethe_01622 or gvg:HMPREF0421_20174 or psn:Pedsa_1808 or art:Arth_0580 or dth:DICTH_1572 or gvg:HMPREF0421_20897 or pmo:Pmob_0855

12. 2-Phospho-D-glycerate 2,3-phosphomutase (rxn35234_c), EC 5.4.2.1, 5.4.2.11, 5.4.2.12
   3-Phosphoglycerate ⇌ 2-Phospho-D-glycerate  (cytosol)
   Genes: ccz:CCALI_02366 or serw:FY030_15480 or mib:UY43_C0001G0586 or bths:CNY62_11350 or gvg:HMPREF0421_20538 or bcho:BcFMB_06125

13. 14-3-2-protein (rxn37953_c), EC 4.2.1.11
   2-Phospho-D-glycerate ⇌ H2O + Phosphoenolpyruvate  (cytosol)
   Genes: gvg:HMPREF0421_20718

14. Aldose 1-epimerase (rxn34185_c), EC 5.1.3.3
   D-Glucose ⇌ beta-D-Glucose  (cytosol)
   Genes: gvg:HMPREF0421_21170

15. Polyphosphate:D-glucose 6-phosphotransferase (rxn06120_c), EC 2.7.1.63
   beta-D-Glucose → beta-D-Glucose 6-phosphate  (cytosol)
   Genes: gvg:HMPREF0421_20797

16. Alpha-D-Glucose-1-Phosphate Phosphohydrolase (rxn15095_c), EC 3.1.3.10
   H2O + Glucose-1-phosphate → Phosphate + ALPHA-D-GLUCOSE  (cytosol)
   Genes: gvh:HMPREF9231_1023

17. ATP:alpha-D-glucose 6-phosphotransferase (rxn38359_c), EC 2.7.1.1, 2.7.1.2
   ATP + ALPHA-D-GLUCOSE ⇌ ADP + H+ + 6-O-phosphonato-alpha-D-glucopyranose  (cytosol)
   Genes: tto:Thethe_01622 or gvg:HMPREF0421_20174 or psn:Pedsa_1808 or art:Arth_0580 or dth:DICTH_1572 or gvg:HMPREF0421_20897 or pmo:Pmob_0855

18. RXN-6182 (rxn38399_c), EC 5.3.1.9
   6-O-phosphonato-alpha-D-glucopyranose ⇌ 6-O-phosphonato-beta-D-fructofuranose  (cytosol)
   Genes: gvh:HMPREF9231_0314 or vei:Veis_4222

19. Polyphosphate:D-glucose 6-phosphotransferase (rxn15314_c), EC 2.7.1.63
   ALPHA-D-GLUCOSE → 6-O-phosphonato-alpha-D-glucopyranose  (cytosol)
   Genes: gvg:HMPREF0421_20797

20. ALCOHOL-DEHYDROG-RXN (rxn38034_c), EC 1.1.1.1, 1.1.1.71
   Ethanol + NAD ⇌ NADH + H+ + Acetaldehyde  (cytosol)
   Genes: gvh:HMPREF9231_0240 or gvg:HMPREF0421_20841 or gvg:HMPREF0421_21285